Cardiolipin Biosynthesis CL(14:0/20:2(11Z,14Z)/22:6(4Z,7Z,10Z,13Z,16Z,19Z)/14:0) (SMP0201844, PW203537)

Organism: Homo sapiens
Category: Metabolic

Reactions among these elements:
1. Dihydroxyacetone phosphate + NADH => Glycerol 3-phosphate + NAD; enzyme: Glycerol-3-phosphate dehydrogenase [NAD(+)], cytoplasmic (GPD1)
2. Tetradecanoyl-CoA  + Glycerol 3-phosphate => Coenzyme A + LysoPA(14:0/0:0); enzyme: Glycerol-3-phosphate acyltransferase (GPAM), glycerol-3-phosphate acyltransferase
3. LysoPA(14:0/0:0) + Eicosadienoyl-CoA => Coenzyme A + PA(14:0/20:2(11Z,14Z)); enzyme: 1-Acyl-sn-glycerol-3-phosphate acyltransferase epsilon

Proteins:
Glycerol-3-phosphate dehydrogenase [NAD(+)], cytoplasmic (GPD1, P21695); 1-Acyl-sn-glycerol-3-phosphate acyltransferase epsilon (AGPAT5, Q9NUQ2); Phosphatidate cytidylyltransferase 2 (CDS2, O95674); CDP-diacylglycerol--glycerol-3-phosphate 3-phosphatidyltransferase, mitochondrial (PGS1, Q32NB8); Phosphatidylglycerophosphatase and protein-tyrosine phosphatase 1 (PTPMT1, Q8WUK0); Cardiolipin synthase (CRLS1, Q9UJA2); Glycerol-3-phosphate acyltransferase

Genes in the diagram:
GPAM

Metabolites:
Coenzyme A; Cytidine monophosphate; Cytidine triphosphate; Dihydroxyacetone phosphate; Eicosadienoyl-CoA; Glycerol 3-phosphate; Hydrogen Ion; LysoPA(14:0/0:0); NAD; NADH; PA(14:0/20:2(11Z,14Z)); PG(16:0/16:0); Phosphate; Pyrophosphate; Tetradecanoyl-CoA ; Water

Summary:
Cardiolipin (CL) is an important component of the inner mitochondrial membrane where it constitutes about 20% of the total lipid composition. It is essential for the optimal function of numerous enzymes that are involved in mitochondrial energy metabolism (Wikipedia). Cardiolipin biosynthesis occurs mainly in the mitochondria, but there also exists an alternative synthesis route for CDP-diacylglycerol that takes place in the endoplasmic reticulum. This second route may supplement this pathway. All membrane-localized enzymes are coloured dark green in the image. First, dihydroxyacetone phosphate (or glycerone phosphate) from glycolysis is used by the cytosolic enzyme glycerol-3-phosphate dehydrogenase [NAD(+)] to synthesize sn-glycerol 3-phosphate. Second, the mitochondrial outer membrane enzyme glycerol-3-phosphate acyltransferase esterifies an acyl-group to the sn-1 position of sn-glycerol 3-phosphate to form 1-acyl-sn-glycerol 3-phosphate (lysophosphatidic acid or LPA). Third, the enzyme 1-acyl-sn-glycerol-3-phosphate acyltransferase converts LPA into phosphatidic acid (PA or 1,2-diacyl-sn-glycerol 3-phosphate) by esterifying an acyl-group to the sn-2 position of the glycerol backbone. PA is then transferred to the inner mitochondrial membrane to continue cardiolipin synthesis. Fourth, magnesium-dependent phosphatidate cytidylyltransferase catalyzes the conversion of PA into CDP-diacylglycerol. Fifth, CDP-diacylglycerol--glycerol-3-phosphate 3-phosphatidyltransferase synthesizes phosphatidylglycerophosphate (PGP). Sixth, phosphatidylglycerophosphatase and protein-tyrosine phosphatase dephosphorylates PGP to form phosphatidylglycerol (PG). Last, cardiolipin synthase catalyzes the synthesis of cardiolipin by transferring a phosphatidyl group from a second CDP-diacylglycerol to PG. It requires a divalent metal cation cofactor.

References:
PMID 16678169, PMID 21173190, PMID 22409430, PMID 18238778, PMID 24549054, PMID 7772607, PMID 14702039, PMID 17974005